One subsystem of Halo_GEM_v2 (Halo-GEM), a genome-scale metabolic model of an organism that the file does not name: 15 reactions and 11 genes.

reaction | equation | compartment | EC | gene rule | PMID
Murein polymerizing transglycosylase | 2 Undecaprenyl-diphospho-N-acetylmuramoyl-(N-acetylglucosamine)-L-ala-D-glu-meso-2,6-diaminopimeloyl-D-ala-D-ala [cytosol] -> 2 Undecaprenyl diphosphate [cytosol] + Two linked disacharide pentapeptide murein units (uncrosslinked, middle of chain) [periplasm] + 2 H+ [cytosol] | several | - | (TD01GL000720 and TD01GL002302 and TD01GL003252) or (TD01GL002302 and TD01GL002896 and TD01GL003252) | -
Murein D,D-carboxypeptidase (murein5p5p) (periplasm) | H2O + Two linked disacharide pentapeptide murein units (uncrosslinked, middle of chain) -> D-Alanine + Two linked disacharide pentapeptide and tetrapeptide murein units (uncrosslinked, middle of chain) | periplasm | 3.4.16.4 | TD01GL002457 or TD01GL001567 or TD01GL003138 | -
Murein D,D-carboxypeptidase (murein5p4p) (periplasm) | H2O + Two linked disacharide pentapeptide and tetrapeptide murein units (uncrosslinked, middle of chain) -> Two linked disacharide tetrapeptide murein units (uncrosslinked, middle of chain) + D-Alanine | periplasm | 3.4.16.4 | TD01GL002457 or TD01GL001567 or TD01GL003138 | -
Murein L,D-carboxypeptidase (murein4p4p) (periplasm) | H2O + Two linked disacharide tetrapeptide murein units (uncrosslinked, middle of chain) -> D-Alanine + Two linked disacharide tetrapeptide and tripeptide murein units (uncrosslinked, middle of chain) | periplasm | 3.4.17.13 | TD01GL001580 or TD01GL000899 | -
Murein L,D-carboxypeptidase (murein4p3p) (periplasm) | H2O + Two linked disacharide tetrapeptide and tripeptide murein units (uncrosslinked, middle of chain) -> D-Alanine + Two linked disacharide tripeptide murein units (uncrosslinked, middle of chain) | periplasm | 3.4.17.13 | TD01GL001580 or TD01GL000899 | -
Murein polymerizing transglycosylase 2 (three linked units) | Two linked disacharide pentapeptide murein units (uncrosslinked, middle of chain) [periplasm] + Undecaprenyl-diphospho-N-acetylmuramoyl-(N-acetylglucosamine)-L-ala-D-glu-meso-2,6-diaminopimeloyl-D-ala-D-ala [cytosol] -> Undecaprenyl diphosphate [cytosol] + H+ [cytosol] + Three linked disacharide pentapeptide murein units (uncrosslinked, middle of chain) [periplasm] | several | - | (TD01GL000720 and TD01GL002302 and TD01GL003252) or (TD01GL002302 and TD01GL002896 and TD01GL003252) | -
Murein crosslinking transpeptidase 1A:(A2pm->D-ala) (periplasm) | Three linked disacharide pentapeptide murein units (uncrosslinked, middle of chain) -> Three disacharide linked murein units (pentapeptide crosslinked tetrapeptide (A2pm->D-ala) tetrapeptide corsslinked tetrapeptide (A2pm->D-ala)) (middle of chain) + 2 D-Alanine | periplasm | - | TD01GL000720 and TD01GL001563 and TD01GL002307 | -
Murein D,D-carboxypeptidase (murein5px4px4p) (periplasm) | H2O + Three disacharide linked murein units (pentapeptide crosslinked tetrapeptide (A2pm->D-ala) tetrapeptide corsslinked tetrapeptide (A2pm->D-ala)) (middle of chain) -> D-Alanine + Three disacharide linked murein units (tetrapeptide crosslinked tetrapeptide (A2pm->D-ala) & tetrapeptide corsslinked tetrapeptide (A2pm->D-ala)) (middle of chain) | periplasm | 3.4.16.4 | TD01GL002457 or TD01GL001567 or TD01GL003138 | -
Murein crosslinking transpeptidase 1A:(A2pm->D-ala) (periplasm) | Two linked disacharide pentapeptide murein units (uncrosslinked, middle of chain) -> Two disacharide linked murein units, pentapeptide crosslinked tetrapeptide (A2pm->D-ala) (middle of chain) + D-Alanine | periplasm | - | TD01GL000720 and TD01GL001563 and TD01GL002307 | -
Murein D,D-carboxypeptidase (murein5px4p) (periplasm) | H2O + Two disacharide linked murein units, pentapeptide crosslinked tetrapeptide (A2pm->D-ala) (middle of chain) -> D-Alanine + Two disacharide linked murein units, tetrapeptide corsslinked tetrapeptide (A2pm->D-ala) (middle of chain) | periplasm | 3.4.16.4 | TD01GL002457 or TD01GL001567 or TD01GL003138 | -
Murein L,D-carboxypeptidase (murein5px4p) (periplasm) | H2O + Two disacharide linked murein units, pentapeptide crosslinked tetrapeptide (A2pm->D-ala) (middle of chain) -> Two disacharide linked murein units, tripeptide crosslinked tetrapeptide (A2pm->D-ala) (middle of chain) + D-Alanyl-D-alanine | periplasm | 3.4.17.13 | TD01GL001580 or TD01GL000899 | -
Murein L,D-carboxypeptidase (murein5p5p) (periplasm) | H2O + Two linked disacharide pentapeptide murein units (uncrosslinked, middle of chain) -> D-Alanyl-D-alanine + Two linked disacharide pentapeptide and tripeptide murein units (uncrosslinked, middle of chain) | periplasm | 3.4.17.13 | TD01GL001580 or TD01GL000899 | -
Murein D,D-carboxypeptidase (murein5p3p) (periplasm) | H2O + Two linked disacharide pentapeptide and tripeptide murein units (uncrosslinked, middle of chain) -> D-Alanine + Two linked disacharide tetrapeptide and tripeptide murein units (uncrosslinked, middle of chain) | periplasm | 3.4.16.4 | TD01GL002457 or TD01GL001567 or TD01GL003138 | -
Murein crosslinking transpeptidase 1B:(A2pm->A2pm) (periplasm) | Two linked disacharide pentapeptide murein units (uncrosslinked, middle of chain) -> D-Alanyl-D-alanine + Two disacharide linked murein units, pentapeptide corsslinked tripeptide (A2pm->A2pm) (middle of chain) | periplasm | - | TD01GL000899 | -
Murein L,D-carboxypeptidase (murein5px3p) (periplasm) | H2O + Two disacharide linked murein units, pentapeptide corsslinked tripeptide (A2pm->A2pm) (middle of chain) -> Two disacharide linked murein units, tripeptide crosslinked tripeptide (A2pm->A2pm) (middle of chain) + D-Alanyl-D-alanine | periplasm | 3.4.17.13 | TD01GL001580 or TD01GL000899 | -

Subsystem: Murein Biosynthesis